D-Amino acid metabolism - Staphylococcus aureus subsp. aureus NCTC8325
KEGG pathway sao00470
Organism: Staphylococcus aureus subsp. aureus NCTC8325 (Prokaryotes > Bacteria > Bacilli > Staphylococcus)
Projected from a reference pathway through KEGG orthologs, so not all of it need apply to this organism.
Class: Metabolism > Metabolism of other amino acids

Staphylopine biosynthesis, L-histidine => staphylopine (module M00949, complete in this genome):
(1) L-Histidine <=> D-Histidine (R12313, EC 5.1.1.24). Catalysed by histidine racemase: SAOUHSC_02770.
(2) D-Histidine => (2S)-2-Amino-4-{[(1R)-1-carboxy-2-(1H-imidazol-4-yl)ethyl]amino}butanoate. S-Adenosyl-L-methionine + D-Histidine <=> (2S)-2-Amino-4-{[(1R)-1-carboxy-2-(1H-imidazol-4-yl)ethyl]amino}butanoate + 5'-Methylthioadenosine (R12341, EC 2.5.1.152). Catalysed by histidine 2-aminobutanoyltransferase: SAOUHSC_02769.
(3) (2S)-2-Amino-4-{[(1R)-1-carboxy-2-(1H-imidazol-4-yl)ethyl]amino}butanoate => Staphylopine. Staphylopine + NADP+ + H2O <=> (2S)-2-Amino-4-{[(1R)-1-carboxy-2-(1H-imidazol-4-yl)ethyl]amino}butanoate + Pyruvate + NADPH + H+ (R12237, EC 1.5.1.52). Catalysed by staphylopine/pseudopaline/yersinopine dehydrogenase: SAOUHSC_02768.

Further reactions:
- D-Ornithine <=> 5-Amino-2-oxopentanoic acid. D-Ornithine + 2-Oxo acid <=> 5-Amino-2-oxopentanoic acid + D-Amino acid (R02459, EC 2.6.1.21). Catalysed by D-alanine transaminase: SAOUHSC_01867.
- D-Arginine <=> 5-Guanidino-2-oxopentanoate. D-Arginine + 2-Oxo acid <=> 5-Guanidino-2-oxopentanoate + D-Amino acid (R02924, EC 2.6.1.21). Catalysed by D-alanine transaminase: SAOUHSC_01867.
- L-Alanine <=> D-Alanine (R00401, EC 5.1.1.1). Catalysed by alanine racemase: SAOUHSC_01400, SAOUHSC_02305.
- D-Alanine <=> Pyruvate. D-Alanine + 2-Oxoglutarate <=> Pyruvate + D-Glutamate (R01148, EC 2.6.1.21). Catalysed by D-alanine transaminase: SAOUHSC_01867.
- D-Alanine => D-Alanyl-D-alanine. ATP + 2 D-Alanine <=> ADP + Orthophosphate + D-Alanyl-D-alanine (R01150, EC 6.3.2.4). Catalysed by D-alanine-D-alanine ligase: ddl (SAOUHSC_02318).
- D-Alanine <=> Pyruvate. D-Amino acid + Pyruvate <=> 2-Oxo acid + D-Alanine (R01344, EC 2.6.1.21). Catalysed by D-alanine transaminase: SAOUHSC_01867.
- D-Alanine => O-D-Alanyl-poly(ribitol phosphate). ATP + D-Alanine + Poly(ribitol phosphate) <=> AMP + Diphosphate + O-D-Alanyl-poly(ribitol phosphate) (R02718, EC 6.1.1.13). Catalysed by D-alanine--poly(phosphoribitol) ligase subunit 1: SAOUHSC_00869; D-alanine--poly(phosphoribitol) ligase subunit 2: SAOUHSC_00871.
- D-Glutamine => D-Glutamate. D-Glutamine + H2O <=> D-Glutamate + Ammonia (R01579, EC 3.5.1.2). Catalysed by phosphoribosylformylglycinamidine synthase subunit PurQ / glutaminase: SAOUHSC_01012.
- D-Glutamate => UDP-N-acetylmuramoyl-L-alanyl-D-glutamate. ATP + UDP-N-acetylmuramoyl-L-alanine + D-Glutamate <=> ADP + Orthophosphate + UDP-N-acetylmuramoyl-L-alanyl-D-glutamate (R02783, EC 6.3.2.9). Catalysed by UDP-N-acetylmuramoylalanine--D-glutamate ligase: murD (SAOUHSC_01147).
- L-Glutamate <=> D-Glutamate (R00260, EC 5.1.1.3). Catalysed by glutamate racemase: SAOUHSC_01106.
- L-Ornithine <=> D-Ornithine (R00672, EC 5.1.1.12). Catalysed by ornithine racemase: SAOUHSC_02433.
- D-Phenylalanine <=> Phenylpyruvate. D-Phenylalanine + 2-Oxoglutarate <=> Phenylpyruvate + D-Glutamate (R01582, EC 2.6.1.21). Catalysed by D-alanine transaminase: SAOUHSC_01867.
- meso-2,6-Diaminoheptanedioate => L-Lysine. meso-2,6-Diaminoheptanedioate <=> L-Lysine + CO2 (R00451, EC 4.1.1.20). Catalysed by diaminopimelate decarboxylase: SAOUHSC_01401.
- D-Lysine => 6-Amino-2-oxohexanoate. D-Lysine + 2-Oxo acid <=> 6-Amino-2-oxohexanoate + D-Amino acid (R02851, EC 2.6.1.21). Catalysed by D-alanine transaminase: SAOUHSC_01867.
- Pseudopaline + NADP+ + H2O <=> N-[(3S)-3-Amino-3-carboxypropyl]-L-histidine + 2-Oxoglutarate + NADPH + H+ (R13703). Catalysed by staphylopine/pseudopaline/yersinopine dehydrogenase: SAOUHSC_02768.

Modules complete in this genome:
- Staphylopine biosynthesis, L-histidine => staphylopine (M00949)
